# Cardiolipin Biosynthesis CL(16:1(9Z)/20:3(8Z,11Z,14Z)/20:3(8Z,11Z,14Z)/20:4(5Z,8Z,11Z,14Z)) (SMP0084357, PW085375)

Organism: Caenorhabditis elegans
Category: Metabolite Pathway / Metabolic

## Description
Cardiolipin (CL) is an important component of the inner mitochondrial membrane where it constitutes about 20% of the total lipid composition. It is essential for the optimal function of numerous enzymes that are involved in mitochondrial energy metabolism (Wikipedia). Cardiolipin biosynthesis occurs mainly in the mitochondria, but there also exists an alternative synthesis route for CDP-diacylglycerol that takes place in the endoplasmic reticulum. This second route may supplement this pathway. All membrane-localized enzymes are coloured dark green in the image. First, dihydroxyacetone phosphate (or glycerone phosphate) from glycolysis is used by the cytosolic enzyme glycerol-3-phosphate dehydrogenase [NAD(+)] to synthesize sn-glycerol 3-phosphate. Second, the mitochondrial outer membrane enzyme glycerol-3-phosphate acyltransferase esterifies an acyl-group to the sn-1 position of sn-glycerol 3-phosphate to form 1-acyl-sn-glycerol 3-phosphate (lysophosphatidic acid or LPA). Third, the enzyme 1-acyl-sn-glycerol-3-phosphate acyltransferase converts LPA into phosphatidic acid (PA or 1,2-diacyl-sn-glycerol 3-phosphate) by esterifying an acyl-group to the sn-2 position of the glycerol backbone. PA is then transferred to the inner mitochondrial membrane to continue cardiolipin synthesis. Fourth, magnesium-dependent phosphatidate cytidylyltransferase catalyzes the conversion of PA into CDP-diacylglycerol. Fifth, CDP-diacylglycerol--glycerol-3-phosphate 3-phosphatidyltransferase synthesizes phosphatidylglycerophosphate (PGP). Sixth, phosphatidylglycerophosphatase and protein-tyrosine phosphatase dephosphorylates PGP to form phosphatidylglycerol (PG). Last, cardiolipin synthase catalyzes the synthesis of cardiolipin by transferring a phosphatidyl group from a second CDP-diacylglycerol to PG.

## Proteins
Probable glycerol-3-phosphate dehydrogenase 2 (gpdh-2, P34517); Probable cardiolipin synthase (CMP-forming) (crls-1, O01916); Uncharacterized protein (F13D11.3, Q19388); CDP-diacylglycerol--glycerol-3-phosphate 3-phosphatidyltransferase (pgs-1, Q9BL79); Phosphatidate cytidylyltransferase (cdgs-1, P53439); Putative 1-acyl-sn-glycerol-3-phosphate acyltransferase acl-1 (acl-1, Q93841); Probable glycerol-3-phosphate acyltransferase, mitochondrial (acl-6, Q22949)

## Metabolites
CDP-DG(16:1(9Z)/20:3(8Z,11Z,14Z)); CDP-DG(20:3(8Z,11Z,14Z)/20:4(5Z,8Z,11Z,14Z)); CL(16:1(9Z)/20:3(8Z,11Z,14Z)/20:3(8Z,11Z,14Z)/20:4(5Z,8Z,11Z,14Z)); Coenzyme A; Cytidine monophosphate; Cytidine triphosphate; Dihomo-gamma-Linolenoyl-CoA; Dihydroxyacetone phosphate; Glycerol 3-phosphate; Hydrogen Ion; LPA(16:1(9Z)/0:0); NAD; NADH; PA(16:1(9Z)/20:3(8Z,11Z,14Z)); PG(16:1(9Z)/20:3(8Z,11Z,14Z)); PGP(16:1(9Z)/20:3(8Z,11Z,14Z)); Palmitoleyl-CoA; Phosphate; Pyrophosphate; Water

## Reactions
1. NADH + Dihydroxyacetone phosphate + Hydrogen Ion => NAD + Glycerol 3-phosphate; catalysed by Glycerol-3-phosphate dehydrogenase [NAD(+)], cytoplasmic (gpdh-2)
2. Palmitoleyl-CoA + Glycerol 3-phosphate => Coenzyme A + LPA(16:1(9Z)/0:0); catalysed by Probable glycerol-3-phosphate acyltransferase, mitochondrial (acl-6)
3. LPA(16:1(9Z)/0:0) + Dihomo-gamma-Linolenoyl-CoA => Coenzyme A + PA(16:1(9Z)/20:3(8Z,11Z,14Z)); catalysed by Putative 1-acyl-sn-glycerol-3-phosphate acyltransferase acl-1 (acl-1)
4. Transport: PA(16:1(9Z)/20:3(8Z,11Z,14Z)) [Mitochondrial Outer Membrane] => PA(16:1(9Z)/20:3(8Z,11Z,14Z)) [Mitochondrial Inner Membrane]
5. Cytidine triphosphate + PA(16:1(9Z)/20:3(8Z,11Z,14Z)) => CDP-DG(16:1(9Z)/20:3(8Z,11Z,14Z)) + Pyrophosphate; catalysed by Phosphatidate cytidylyltransferase (cdgs-1); EC 2.7.7.41
6. CDP-DG(16:1(9Z)/20:3(8Z,11Z,14Z)) + Glycerol 3-phosphate => Cytidine monophosphate + PGP(16:1(9Z)/20:3(8Z,11Z,14Z)); catalysed by CDP-diacylglycerol--glycerol-3-phosphate 3-phosphatidyltransferase (pgs-1); EC 2.7.8.5
7. Water + PGP(16:1(9Z)/20:3(8Z,11Z,14Z)) => PG(16:1(9Z)/20:3(8Z,11Z,14Z)) + Phosphate; catalysed by Uncharacterized protein (F13D11.3)
8. CDP-DG(20:3(8Z,11Z,14Z)/20:4(5Z,8Z,11Z,14Z)) + PG(16:1(9Z)/20:3(8Z,11Z,14Z)) => Cytidine monophosphate + CL(16:1(9Z)/20:3(8Z,11Z,14Z)/20:3(8Z,11Z,14Z)/20:4(5Z,8Z,11Z,14Z)); catalysed by Probable cardiolipin synthase (CMP-forming) (crls-1)

## Linked pathways
Glycolysis via Dihydroxyacetone phosphate

## References
PMID 22409430, PMID 28978773, PMID 26121959, PMID 7906398, PMID 9851916, PMID 24449268